Cofactor and Prosthetic Group Biosynthesis in an organism or community that the file does not name
Subsystem of SRR9274822.asm1 (Gibbons-Lab/2021_microbiome_course_data), a genome-scale metabolic model of an organism or community that the file does not name. It holds 104 reactions and 70 genes.
The model file names no subsystems; reactions are grouped by the subsystem or pathway that their identifiers have in BiGG, VMH, KEGG or MetaCyc, so a group may be only a fragment of its pathway.

- Chorismate + L-Glutamine -> 4-amino-4-deoxychorismate + L-Glutamate in the cytosol. 4-amino-4-deoxychorismate synthase (EC 2.6.1.85), encoded by k141_10_28 or k141_6_20 or (k141_10_28 and k141_6_20).
- 4-amino-4-deoxychorismate -> 4-Aminobenzoate + H+ + Pyruvate in the cytosol. 4-aminobenzoate synthase (EC 4.1.3.38), encoded by k141_6_20.
- 4-Aminobenzoate + 6-hydroxymethyl-dihydropterin pyrophosphate -> Dihydropteroate + Diphosphate in the cytosol. Dihydropteroate synthase (EC 2.5.1.15), encoded by k141_62_162.
- ATP + Dihydropteroate + L-Glutamate -> ADP + 7,8-Dihydrofolate + H+ + Phosphate in the cytosol. Dihydrofolate synthase (EC 6.3.2.12, 6.3.2.17), encoded by k141_56_150.
- 7,8-Dihydrofolate + H+ + NADPH <-> NADP+ + 5,6,7,8-Tetrahydrofolate in the cytosol. Dihydrofolate reductase (EC 1.5.1.3), encoded by k141_62_142 or k141_62_143 or k141_62_162.
- Glyceraldehyde 3-phosphate + H+ + Pyruvate -> CO2 + 1-deoxy-D-xylulose 5-phosphate in the cytosol. 1-deoxy-D-xylulose 5-phosphate synthase (EC 2.2.1.7), encoded by k141_33_23.
- 1-deoxy-D-xylulose 5-phosphate + H+ + NADPH -> 2-C-methyl-D-erythritol 4-phosphate + NADP+ in the cytosol. 1-deoxy-D-xylulose reductoisomerase (EC 1.1.1.267), encoded by k141_61_199.
- 2-C-methyl-D-erythritol 4-phosphate + CTP + H+ -> 4-(cytidine 5'-diphospho)-2-C-methyl-D-erythritol + Diphosphate in the cytosol. 2-C-methyl-D-erythritol 4-phosphate cytidylyltransferase (EC 2.7.7.60), encoded by k141_58_40.
- 4-(cytidine 5'-diphospho)-2-C-methyl-D-erythritol + ATP -> 2-phospho-4-(cytidine 5'-diphospho)-2-C-methyl-D-erythritol + ADP + H+ in the cytosol. 4-(cytidine 5'-diphospho)-2-C-methyl-D-erythritol kinase (EC 2.7.1.148), encoded by k141_9_46.
- 2-phospho-4-(cytidine 5'-diphospho)-2-C-methyl-D-erythritol -> 2-C-methyl-D-erythritol 2,4-cyclodiphosphate + CMP in the cytosol. 2-C-methyl-D-erythritol 2,4-cyclodiphosphate synthase (EC 4.6.1.12), encoded by k141_33_158.
- 2-C-methyl-D-erythritol 2,4-cyclodiphosphate + NADH -> 1-hydroxy-2-methyl-2-(E)-butenyl 4-diphosphate + H2O + NAD+ in the cytosol. 2C-methyl-D-erythritol 2,4 cyclodiphosphate dehydratase, encoded by k141_61_200.
- 1-hydroxy-2-methyl-2-(E)-butenyl 4-diphosphate + H+ + NADH -> Dimethylallyl diphosphate + H2O + NAD+ in the cytosol. 1-hydroxy-2-methyl-2-(E)-butenyl 4-diphosphate reductase (dmpp) (EC 1.17.1.2), encoded by k141_33_163 or k141_56_142.
- Dimethylallyl diphosphate + Isopentenyl diphosphate -> Geranyl diphosphate + Diphosphate in the cytosol. Dimethylallyltranstransferase (EC 2.5.1.1), encoded by k141_56_76.
- Geranyl diphosphate + Isopentenyl diphosphate -> Farnesyl diphosphate + Diphosphate in the cytosol. Geranyltranstransferase (EC 2.5.1.10), encoded by k141_56_76 or k141_61_203.
- Farnesyl diphosphate + 5 Isopentenyl diphosphate -> All-trans-Octaprenyl diphosphate + 5 Diphosphate in the cytosol. Octaprenyl pyrophosphate synthase (EC 2.5.1.90), encoded by k141_56_76.
- 1,4-Dihydroxy-2-naphthoate + All-trans-Octaprenyl diphosphate -> 2-Demethylmenaquinone 8 + CO2 + H+ + Diphosphate in the cytosol. 1,4-dihydroxy-2-naphthoate octaprenyltransferase, encoded by k141_62_131.
- 2-Demethylmenaquinone 8 + S-Adenosyl-L-methionine -> S-Adenosyl-L-homocysteine + H+ + Menaquinone 8 in the cytosol. S-adenosylmethione:2-demethylmenaquinone methyltransferase, no gene assigned.
- L-Aspartate + Menaquinone 8 -> H+ + Iminoaspartate + Menaquinol 8 in the cytosol. L-aspartate oxidase, encoded by k141_56_127.
- Dihydroxyacetone phosphate + Iminoaspartate -> 2 H2O + Phosphate + Quinolinate in the cytosol. Quinolinate synthase (EC 2.5.1.72), encoded by k141_56_128.
- 2 H+ + 5-Phospho-alpha-D-ribose 1-diphosphate + Quinolinate -> CO2 + Nicotinate D-ribonucleotide + Diphosphate in the cytosol. Nicotinate-nucleotide diphosphorylase (carboxylating) (EC 2.4.2.19), encoded by k141_56_126.
- 1,4-Dihydroxy-2-naphthoate + H+ + All-trans-Octaprenyl diphosphate -> 2-Demethylmenaquinol 8 + CO2 + Diphosphate in the cytosol. 1,4-dihydroxy-2-naphthoate octaprenyltransferase (EC 2.5.1.74), encoded by k141_62_131.
- 4-Hydroxybenzoate + All-trans-Octaprenyl diphosphate -> 3-Octaprenyl-4-hydroxybenzoate + Diphosphate in the cytosol. Hydroxybenzoate octaprenyltransferase (EC 2.5.1.39), no gene assigned.
- 3-Octaprenyl-4-hydroxybenzoate + H+ -> 2-Octaprenylphenol + CO2 in the cytosol. Octaprenyl-hydroxybenzoate decarboxylase (EC 4.1.1.98), no gene assigned.
- 2-Octaprenylphenol + 0.5 O2 -> 2-Octaprenyl-6-hydroxyphenol in the cytosol. 2-Octaprenylphenol hydroxylase, encoded by k141_17_86.
- Farnesyl diphosphate + 8 Isopentenyl diphosphate + H+ -> 8 Diphosphate + Undecaprenyl diphosphate in the cytosol. Undecaprenyl diphosphate synthase (EC 2.5.1.31), encoded by k141_61_203.
- 1-hydroxy-2-methyl-2-(E)-butenyl 4-diphosphate + H+ + NADH -> H2O + Isopentenyl diphosphate + NAD+ in the cytosol. 1-hydroxy-2-methyl-2-(E)-butenyl 4-diphosphate reductase (ipdp) (EC 1.17.1.2), encoded by k141_33_163 or k141_56_142.
- ATP + L-Cysteine + 1-deoxy-D-xylulose 5-phosphate + L-Tyrosine -> 4-Hydroxy-benzyl alcohol + 4-Methyl-5-(2-phosphoethyl)-thiazole + L-Alanine + AMP + CO2 + H2O + H+ + Diphosphate in the cytosol. Thiazole phosphate synthesis, encoded by k141_33_102 or k141_33_103 or k141_56_125 or (k141_33_102 and k141_33_103) or (k141_33_102 and k141_56_125) or (k141_33_103 and k141_56_125) or (k141_33_102 and k141_33_103 and k141_56_125).
- 2-Methyl-4-amino-5-hydroxymethylpyrimidine diphosphate + 4-Methyl-5-(2-phosphoethyl)-thiazole + H+ -> Diphosphate + Thiamin monophosphate in the cytosol. Thiamine-phosphate diphosphorylase (EC 2.5.1.3), encoded by k141_61_215 or k141_61_217.
- ATP + Thiamin monophosphate -> ADP + Thiamine diphosphate in the cytosol. Thiamine-phosphate kinase (EC 2.7.4.16), no gene assigned.
- H2O + Thiamine diphosphate -> H+ + Phosphate + Thiamin monophosphate in the cytosol. Thiamin pyrophosphatase (EC 3.6.1.-, 3.6.1.15), encoded by k141_19_33.
- L-Alanine + Pyridoxal 5'-phosphate -> Pyridoxamine 5'-phosphate + Pyruvate in the cytosol. Alanine transaminase, encoded by k141_33_124.
- H2O + Pyridoxamine 5'-phosphate -> Phosphate + Pyridoxamine in the cytosol. Hypothetical enyme (EC 3.1.3.74), no gene assigned.
- ATP + Pyridoxamine -> ADP + H+ + Pyridoxamine 5'-phosphate in the cytosol. Pyridoxamine kinase (EC 2.7.1.35), encoded by k141_20_11.
- ATP + L-Glutamate + TRNA (Glu) -> AMP + L-Glutamyl-tRNA(Glu) + Diphosphate in the cytosol. Glutamyl-tRNA synthetase (EC 6.1.1.17, 6.1.1.24), encoded by k141_38_2.
- L-Glutamyl-tRNA(Glu) + H+ + NADPH -> L-Glutamate 1-semialdehyde + NADP+ + TRNA (Glu) in the cytosol. Glutamyl-tRNA reductase (EC 1.2.1.70), no gene assigned.
- L-Glutamate 1-semialdehyde <-> 5-Amino-4-oxopentanoate in the cytosol. Glutamate-1-semialdehyde aminotransferase (EC 5.4.3.8), encoded by k141_9_14.
- 2 5-Amino-4-oxopentanoate -> 2 H2O + H+ + Porphobilinogen in the cytosol. Porphobilinogen synthase (EC 4.2.1.24), no gene assigned.
- Glyceraldehyde 3-phosphate + L-Glutamine + D-Ribulose 5-phosphate <-> L-Glutamate + 3 H2O + H+ + Phosphate + Pyridoxal 5'-phosphate in the cytosol. Pyridoxal 5-phosphate synthase (EC 4.3.3.6), encoded by k141_33_10 or (k141_33_10 and k141_33_11).
- D-Alanine + Pyridoxal 5'-phosphate -> Pyridoxamine 5'-phosphate + Pyruvate in the cytosol. D-alanine transaminase, encoded by k141_33_124.
- H2O + Pyridoxal 5'-phosphate -> Phosphate + Pyridoxal in the cytosol. Pyridoxal 5-phosphate phosphatase (EC 3.1.3.74), encoded by k141_63_62.
- 5-amino-1-(5-phospho-D-ribosyl)imidazole + H2O + NAD+ -> 4-Amino-2-methyl-5-phosphomethylpyrimidine + 2 Formate + 3 H+ + NADH in the cytosol. 4-amino-2-methyl-5-phosphomethylpyrimidine synthetase, encoded by k141_61_217.
- 4-Amino-2-methyl-5-phosphomethylpyrimidine + ATP -> 2-Methyl-4-amino-5-hydroxymethylpyrimidine diphosphate + ADP in the cytosol. Phosphomethylpyrimidine kinase (EC 2.7.4.7), encoded by k141_20_11 or k141_61_215.
- 5-Amino-6-(5'-phosphoribosylamino)uracil + H+ + NADPH -> 5-Amino-6-(5'-phosphoribitylamino)uracil + NADP+ in the cytosol. 5-amino-6-(5-phosphoribosylamino)uracil reductase (EC 1.1.1.193), encoded by k141_34_18.
- 5-Amino-6-(5'-phosphoribitylamino)uracil + H2O -> 4-(1-D-Ribitylamino)-5-aminouracil + Phosphate in the cytosol. Pyrimidine phosphatase (EC 3.1.3.-, 3.1.3.104), no gene assigned.
- 4-(1-D-Ribitylamino)-5-aminouracil + 3,4-dihydroxy-2-butanone 4-phosphate -> 6,7-Dimethyl-8-(1-D-ribityl)lumazine + 2 H2O + Phosphate in the cytosol. Riboflavin synthase (EC 2.5.1.78, 2.5.1.9), no gene assigned.
- 2 6,7-Dimethyl-8-(1-D-ribityl)lumazine -> 4-(1-D-Ribitylamino)-5-aminouracil + Riboflavin C17H20N4O6 in the cytosol. Riboflavin synthase (EC 2.5.1.9), no gene assigned.
- ATP + Riboflavin C17H20N4O6 -> ADP + FMN C17H19N4O9P + H+ in the cytosol. Riboflavin kinase (EC 2.7.1.26), encoded by k141_62_99.
- ATP + FMN C17H19N4O9P + H+ -> FAD + Diphosphate in the cytosol. FMN adenylyltransferase (EC 2.7.7.2), encoded by k141_62_99.
- FMN C17H19N4O9P + H+ + NADH -> Reduced FMN + NAD+ in the cytosol. FMN reductase (EC 1.5.1.-, 1.5.1.36, 1.5.1.39, 1.5.1.41, 1.5.1.42), no gene assigned.
- L-Aspartate + Ubiquinone-8 -> H+ + Iminoaspartate + Ubiquinol-8 in the cytosol. L-aspartate oxidase, encoded by k141_56_127.
- L-Aspartate + Fumarate -> H+ + Iminoaspartate + Succinate in the cytosol. L-aspartate oxidase (EC 1.5.99), encoded by k141_56_127.
- L-Aspartate + O2 -> Hydrogen peroxide + H+ + Iminoaspartate in the cytosol. L-aspartate oxidase (EC 1.4.3.16), encoded by k141_56_127.
- D-Ribulose 5-phosphate -> 3,4-dihydroxy-2-butanone 4-phosphate + Formate in the cytosol. 3,4-Dihydroxy-2-butanone-4-phosphate synthase (EC 4.1.99.12), no gene assigned.
- ATP + 1-deoxy-D-xylulose -> ADP + 1-deoxy-D-xylulose 5-phosphate + H+ in the cytosol. 1-Deoxy-D-xylulose kinase (EC 2.7.1), encoded by k141_62_193.
- D-Erythrose 4-phosphate + H2O + NAD+ <-> 4-Phospho-D-erythronate + 2 H+ + NADH in the cytosol. Erythrose 4-phosphate dehydrogenase (EC 1.2.1.72), encoded by k141_56_140.
- 4-Phospho-D-erythronate + NAD+ <-> H+ + NADH + 2-Oxo-3-hydroxy-4-phosphobutanoate in the cytosol. Erythronate 4-phosphate (4per) dehydrogenase (EC 1.1.1.290), encoded by k141_42_24.
- Reduced ferredoxin + H+ + NADP+ -> Oxidized ferredoxin + NADPH in the cytosol. R01195, encoded by k141_38_77.
- ATP + GDP -> AMP + H+ + Guanosine 3',5'-bis(diphosphate) in the cytosol. GDP diphosphokinase (EC 2.7.6.5), encoded by k141_56_62 or k141_56_97.
- H2O + Guanosine 3',5'-bis(diphosphate) -> GDP + Diphosphate in the cytosol. Guanosine-3',5'-bis(diphosphate) 3'-diphosphatase (EC 3.1.7.2), encoded by k141_56_62 or k141_56_97.
- Oxidized glutathione + H+ + NADPH <-> 2 Reduced glutathione + NADP+ in the cytosol. Glutathione oxidoreductase (EC 1.8.1.7), encoded by k141_62_105.
- Reduced glutathione + H2O -> Cys Gly + L-Glutamate in the periplasm. Glutathione hydralase (periplasmic) (EC 3.4.19.13), no gene assigned.
- GTP + H2O -> 2-Amino-4-hydroxy-6-(erythro-1,2,3-trihydroxypropyl)dihydropteridine triphosphate + Formate + H+ in the cytosol. GTP cyclohydrolase I (EC 3.5.4.16), encoded by k141_62_161.
- 2-Amino-4-hydroxy-6-(erythro-1,2,3-trihydroxypropyl)dihydropteridine triphosphate + H2O -> Dihydroneopterin monophosphate + H+ + Diphosphate in the cytosol. Dihydroneopterin triphosphate pyrophosphatase (EC 3.6.1.67), encoded by k141_17_68 or k141_43_57 or k141_50_1.
- Dihydroneopterin monophosphate + H2O -> Dihydroneopterin + Phosphate in the cytosol. Dihydroneopterin monophosphate dephosphorylase (EC 3.6.1.-), encoded by k141_17_68 or k141_43_57 or k141_50_1.
- Dihydroneopterin <-> 6-hydroxymethyl dihydropterin + Glycolaldehyde in the cytosol. Dihydroneopterin aldolase reversible (EC 4.1.2.25), encoded by k141_62_163.
- 6-hydroxymethyl dihydropterin + ATP -> 6-hydroxymethyl-dihydropterin pyrophosphate + AMP + H+ in the cytosol. 6-hydroxymethyl-dihydropterin pyrophosphokinase (EC 2.7.6.3), encoded by k141_62_163.
- ATP + GTP -> AMP + Guanosine 3'-diphosphate 5'-triphosphate + H+ in the cytosol. GTP diphosphokinase (EC 2.7.6.5), encoded by k141_56_62 or k141_56_97.
- Guanosine 3'-diphosphate 5'-triphosphate + H2O -> GTP + Diphosphate in the cytosol. Guanosine 3'-diphosphate 5'-triphosphate 3'-diphosphatase (EC 3.1.7.2), encoded by k141_56_62.
- Guanosine 3'-diphosphate 5'-triphosphate + H2O -> H+ + Phosphate + Guanosine 3',5'-bis(diphosphate) in the cytosol. Guanosine-5'-triphosphate,3'-diphosphate diphosphatase (EC 3.6.1.11, 3.6.1.40), encoded by k141_33_137 or k141_61_18.
- 4-Methyl-5-(2-hydroxyethyl)-thiazole + ATP -> 4-Methyl-5-(2-phosphoethyl)-thiazole + ADP + H+ in the cytosol. Hydroxyethylthiazole kinase (EC 2.7.1.50), encoded by k141_61_218.
- 4-Amino-5-hydroxymethyl-2-methylpyrimidine + ATP -> 4-Amino-2-methyl-5-phosphomethylpyrimidine + ADP + H+ in the cytosol. Hydroxymethylpyrimidine kinase (ATP) (EC 2.7.1.49), encoded by k141_61_215.
- Chorismate <-> Isochorismate in the cytosol. Isochorismate synthase (EC 5.4.4.2), no gene assigned.
- Lipoyl-AMP -> AMP + Lipoate (protein bound) in the cytosol. Lipoyl-adenylate protein ligase, encoded by k141_59_13.
- ATP + L-Threonine -> ADP + H+ + L-Threonine O-3-phosphate in the cytosol. L threonine kinase (EC 2.7.1.177), encoded by k141_61_82 or k141_6_19.
- H2O + NAD+ -> AMP + 2 H+ + NMN in the cytosol. NAD diphosphatase (EC 3.6.1.22, 3.6.1.9), encoded by k141_59_18 or k141_61_155.
- ATP + H+ + NMN -> NAD+ + Diphosphate in the cytosol. Nicotinamide-nucleotide adenylyltransferase (EC 2.7.7.1, 2.7.7.18), encoded by k141_33_127.
- H2O + NMN -> H+ + Nicotinamide + Alpha-D-Ribose 5-phosphate in the cytosol. NMN nucleosidase (EC 3.2.2.14), encoded by k141_61_60.
- Dihydroxyacetone phosphate + L-Glutamine + Alpha-D-Ribose 5-phosphate -> L-Glutamate + 3 H2O + H+ + Phosphate + Pyridoxal 5'-phosphate in the cytosol. PDBL_4, encoded by k141_33_10 and k141_33_11.
- ATP + NAD+ -> ADP + H+ + NADP+ in the cytosol. NAD kinase (EC 2.7.1.23), encoded by k141_33_115.
- ATP + Deamino-NAD+ + Ammonium -> AMP + H+ + NAD+ + Diphosphate in the cytosol. NAD synthase (nh3) (EC 6.3.1.5, 6.3.5.1), encoded by k141_1_14.
- ATP + H2O + Nicotinate + 5-Phospho-alpha-D-ribose 1-diphosphate -> ADP + Nicotinate D-ribonucleotide + Phosphate + Diphosphate in the cytosol. Nicotinic acid mononucleotide pyrophosphorylase (EC 6.3.4.21), encoded by k141_58_1.
- Dihydroxyacetone phosphate + L-Glutamine + D-Ribulose 5-phosphate -> L-Glutamate + 3 H2O + H+ + Phosphate + Pyridoxal 5'-phosphate in the cytosol. PDBL_3, encoded by k141_33_10 and k141_33_11.
- N-((R)-4-Phosphopantothenoyl)-L-cysteine + H+ -> CO2 + Pantetheine 4'-phosphate in the cytosol. Phosphopantothenoylcysteine decarboxylase (EC 4.1.1.36), no gene assigned.
- ATP + H+ + Pantetheine 4'-phosphate -> Dephospho-CoA + Diphosphate in the cytosol. Pantetheine-phosphate adenylyltransferase (EC 2.7.7.3), encoded by k141_58_6.
- ATP + Dephospho-CoA -> ADP + CoA + H+ in the cytosol. Dephospho-CoA kinase (EC 2.7.1.24), encoded by k141_33_164.
- 2-Succinyl-6-hydroxy-2,4-cyclohexadiene-1-carboxylate -> H2O + O-Succinylbenzoate in the cytosol. O-succinylbenzoate-CoA synthase (EC 4.2.1.113), no gene assigned.
- ATP + CoA + O-Succinylbenzoate -> AMP + Diphosphate + O-Succinylbenzoyl-CoA in the cytosol. O-succinylbenzoate-CoA ligase (EC 6.2.1.26), encoded by k141_30_82.
- O-Succinylbenzoyl-CoA -> CoA + 1,4-Dihydroxy-2-naphthoate in the cytosol. Naphthoate synthase (EC 4.1.3.36), no gene assigned.
- S-Adenosyl-L-methionine + NADPH + L-Tyrosine -> P-Cresol + 5'-Deoxyadenosine + Dehydroglycine + H+ + L-Methionine + NADP+ in the cytosol. Tyrosine lyase (EC 4.1.99.19), encoded by k141_33_102.
- 5'-Deoxyadenosine + H2O -> 5'-deoxyribose + Adenine in the cytosol. 5'-deoxyadenosine nuclosidase, encoded by k141_58_34.
- Hydroxymethylbilane -> H2O + Uroporphyrinogen III in the cytosol. Uroporphyrinogen-III synthase (EC 4.2.1.75), no gene assigned.
- 4 H+ + Uroporphyrinogen III -> 4 CO2 + Coproporphyrinogen III in the cytosol. Uroporphyrinogen decarboxylase (uroporphyrinogen III) (EC 4.1.1.37), no gene assigned.
- Coproporphyrinogen III + 2 H+ + O2 -> 2 CO2 + 2 H2O + Protoporphyrinogen IX in the cytosol. Coproporphyrinogen oxidase (O2 required) (EC 1.3.3.3), encoded by k141_30_93.
- 1.5 O2 + Protoporphyrinogen IX -> 3 H2O + Protoporphyrin in the cytosol. Protoporphyrinogen oxidase (aerobic) (EC 1.3.3.4), no gene assigned.
- Fe2+ + Protoporphyrin -> 2 H+ + Protoheme in the cytosol. Ferrochelatase (EC 4.99.1.1), no gene assigned.
- 2 S-Adenosyl-L-methionine + Coproporphyrinogen III -> 2 CO2 + 2 5'-Deoxyadenosine + 2 L-Methionine + Protoporphyrinogen IX in the cytosol. Oxygen Independent coproporphyrinogen-III oxidase (EC 1.3.98.3, 1.3.99.22), encoded by k141_30_93.
- 3-Methyl-2-oxobutanoate + H2O + 5,10-Methylenetetrahydrofolate -> 2-Dehydropantoate + 5,6,7,8-Tetrahydrofolate in the cytosol. 3-methyl-2-oxobutanoate hydroxymethyltransferase (EC 2.1.2.11), no gene assigned.
- 2-Dehydropantoate + H+ + NADPH -> NADP+ + (R)-Pantoate in the cytosol. 2-dehydropantoate 2-reductase (EC 1.1.1.169), encoded by k141_38_58.
- Beta-Alanine + ATP + (R)-Pantoate -> AMP + H+ + (R)-Pantothenate + Diphosphate in the cytosol. Pantothenate synthase (EC 6.3.2.1), encoded by k141_29_33.
- ATP + (R)-Pantothenate -> D-4'-Phosphopantothenate + ADP + H+ in the cytosol. Pantothenate kinase (EC 2.7.1.33), encoded by k141_43_48.
- 4-Hydroxy-L-threonine + ATP -> ADP + H+ + O-Phospho-4-hydroxy-L-threonine in the cytosol. 4-Hydroxy-L-threonine kinase (EC 2.7.1), no gene assigned.
- H2O + O-Phospho-4-hydroxy-L-threonine -> 4-Hydroxy-L-threonine + Phosphate in the cytosol. 4-Hydroxy-L-threonine synthase (EC 4.2.3.1), encoded by k141_33_123.
- H2O + Pyridoxine 5'-phosphate -> Phosphate + Pyridoxine in the cytosol. Pyridoxine 5-phosphate phosphatase (EC 3.1.3.74), encoded by k141_63_62.
- ATP + Pyridoxine -> ADP + H+ + Pyridoxine 5'-phosphate in the cytosol. Pyridoxine kinase (EC 2.7.1.35), encoded by k141_20_11.